KBase model GCF_000014565.1: Naphthalene degradation
Organism: Rhodococcus jostii RHA1
3 reactions and 2 genes.
The model file names no subsystems; reactions are grouped by the subsystem or pathway that their identifiers have in BiGG, VMH, KEGG or MetaCyc, so a group may be only a fragment of its pathway.

1. salicylate,NADH:oxygen oxidoreductase (1-hydroxylating,decarboxylating), EC 1.14.13.1
   NADH + O2 + 2 H+ + 3-Methylsalicylate => H2O + NAD + CO2 + 3-Methylcatechol  (cytosol)
   Genes: RHA1_RS19325 and RHA1_RS24025

2. salicylate,NADH:oxygen oxidoreductase (1-hydroxylating,decarboxylating), EC 1.14.13.1
   NADH + O2 + 2 H+ + m-Cresotic acid => H2O + NAD + CO2 + 4-Methylcatechol  (cytosol)
   Genes: RHA1_RS19325 and RHA1_RS24025

3. salicylate,NADH:oxygen oxidoreductase (1-hydroxylating,decarboxylating), EC 1.14.13.1
   NADH + O2 + 2 H+ + 4-Hydroxymethylsalicylate => H2O + NAD + CO2 + 4-Hydroxymethylcatechol  (cytosol)
   Genes: RHA1_RS19325 and RHA1_RS24025